# Cardiolipin Biosynthesis CL(18:0/18:2(9Z,12Z)/22:6(4Z,7Z,10Z,13Z,16Z,19Z)/20:5(5Z,8Z,11Z,14Z,17Z)) (SMP0650698)

Organism: Rattus norvegicus
Category: Metabolite Pathway / Metabolic

## Description
Cardiolipin (CL) is an important component of the inner mitochondrial membrane where it constitutes about 20% of the total lipid composition. It is essential for the optimal function of numerous enzymes that are involved in mitochondrial energy metabolism (Wikipedia). Cardiolipin biosynthesis occurs mainly in the mitochondria, but there also exists an alternative synthesis route for CDP-diacylglycerol that takes place in the endoplasmic reticulum. This second route may supplement this pathway. All membrane-localized enzymes are coloured dark green in the image. First, dihydroxyacetone phosphate (or glycerone phosphate) from glycolysis is used by the cytosolic enzyme glycerol-3-phosphate dehydrogenase [NAD(+)] to synthesize sn-glycerol 3-phosphate. Second, the mitochondrial outer membrane enzyme glycerol-3-phosphate acyltransferase esterifies an acyl-group to the sn-1 position of sn-glycerol 3-phosphate to form 1-acyl-sn-glycerol 3-phosphate (lysophosphatidic acid or LPA). Third, the enzyme 1-acyl-sn-glycerol-3-phosphate acyltransferase converts LPA into phosphatidic acid (PA or 1,2-diacyl-sn-glycerol 3-phosphate) by esterifying an acyl-group to the sn-2 position of the glycerol backbone. PA is then transferred to the inner mitochondrial membrane to continue cardiolipin synthesis. Fourth, magnesium-dependent phosphatidate cytidylyltransferase catalyzes the conversion of PA into CDP-diacylglycerol. Fifth, CDP-diacylglycerol--glycerol-3-phosphate 3-phosphatidyltransferase synthesizes phosphatidylglycerophosphate (PGP). Sixth, phosphatidylglycerophosphatase and protein-tyrosine phosphatase dephosphorylates PGP to form phosphatidylglycerol (PG). Last, cardiolipin synthase catalyzes the synthesis of cardiolipin by transferring a phosphatidyl group from a second CDP-diacylglycerol to PG. It requires a divalent metal cation cofactor.

## References
PMID 15057822, PMID 22673903, PMID 15489334, PMID 15632090